KBase model GCF_002075285.2: Pentose phosphate pathway
Organism: Halomicronema hongdechloris C2206
14 reactions and 16 genes.
The model file names no subsystems; reactions are grouped by the subsystem or pathway that their identifiers have in BiGG, VMH, KEGG or MetaCyc, so a group may be only a fragment of its pathway.

1. 2-dehydro-3-deoxy-D-gluconate-6-phosphate D-glyceraldehyde-3-phosphate-lyase, EC 4.1.2.-, 4.1.2.14
   2-Keto-3-deoxy-6-phosphogluconate <=> Pyruvate + Glyceraldehyde3-phosphate  (cytosol)
   Genes: XM38_RS23830

2. sedoheptulose-7-phosphate:D-glyceraldehyde-3-phosphate glyceronetransferase, EC 2.2.1.2
   Glyceraldehyde3-phosphate + Sedoheptulose7-phosphate <=> D-fructose-6-phosphate + D-Erythrose4-phosphate  (cytosol)
   Genes: XM38_RS10375 and XM38_RS21785 and XM38_RS17505

3. 2-deoxy-D-ribose-5-phosphate acetaldehyde-lyase (D-glyceraldehyde-3-phosphate-forming), EC 4.1.2.4
   deoxyribose-5-phosphate <=> Acetaldehyde + Glyceraldehyde3-phosphate  (cytosol)
   Genes: XM38_RS09780

4. Sedoheptulose-7-phosphate:D-glyceraldehyde-3-phosphate glycolaldehyde transferase, EC 2.2.1.1
   Glyceraldehyde3-phosphate + Sedoheptulose7-phosphate <=> ribose-5-phosphate + D-Xylulose5-phosphate  (cytosol)
   Genes: XM38_RS11060 and XM38_RS14955

5. D-ribose-5-phosphate aldose-ketose-isomerase, EC 5.3.1.6
   ribose-5-phosphate <=> D-Ribulose5-phosphate  (cytosol)
   Genes: XM38_RS16640

6. D-Ribulose-5-phosphate 3-epimerase, EC 5.1.3.1
   D-Ribulose5-phosphate <=> D-Xylulose5-phosphate  (cytosol)
   Genes: XM38_RS09725

7. D-Xylulose 5-phosphate D-glyceraldehyde-3-phosphate-lyase (adding phosphate; acetyl-phosphate-forming), EC 4.1.2.22, 4.1.2.9
   Phosphate + D-Xylulose5-phosphate => H2O + Glyceraldehyde3-phosphate + Acetylphosphate  (cytosol)
   Genes: XM38_RS17660

8. ATP:D-ribose 5-phosphotransferase, EC 2.7.1.15
   ATP + D-Ribose <=> ADP + H+ + ribose-5-phosphate  (cytosol)
   Genes: XM38_RS10880

9. ATP:D-ribose-5-phosphate diphosphotransferase, EC 2.7.6.1
   ATP + ribose-5-phosphate <=> AMP + H+ + PRPP  (cytosol)
   Genes: XM38_RS14975

10. Deoxyribokinase, EC 2.7.1.15
   ADP + H+ + deoxyribose-5-phosphate <=> ATP + Thyminose  (cytosol)
   Genes: XM38_RS10880

11. ATP:D-Gluconate 6-phosphotransferase, EC 2.7.1.12
   ATP + GLCN <=> ADP + H+ + 6-Phospho-D-gluconate  (cytosol)
   Genes: XM38_RS08990

12. 6-Phospho-D-gluconate:NADP+ 2-oxidoreductase (decarboxylating), EC 1.1.1.351, 1.1.1.44
   NADP + 6-Phospho-D-gluconate => NADPH + CO2 + D-Ribulose5-phosphate  (cytosol)
   Genes: XM38_RS15920

13. beta-D-Glucose-6-phosphate:NADP+ 1-oxoreductase, EC 1.1.1.49
   NADP + beta-D-Glucose 6-phosphate <=> NADPH + H+ + 6-phospho-D-glucono-1-5-lactone  (cytosol)
   Genes: XM38_RS07615

14. 6-Phospho-D-glucono-1,5-lactone lactonohydrolase, EC 3.1.1.31
   H2O + 6-phospho-D-glucono-1-5-lactone => H+ + 6-Phospho-D-gluconate  (cytosol)
   Genes: XM38_RS15830